One subsystem of 286636.3 (emmamglass/PATHGENN), a genome-scale metabolic model of Streptococcus pyogenes MGAS10394: 9 reactions and 18 genes.
The model file names no subsystems; reactions are grouped by the subsystem or pathway that their identifiers have in BiGG, VMH, KEGG or MetaCyc, so a group may be only a fragment of its pathway.
Gene identifiers with a prefix, such as spa:M6_Spy0831, appear to be sequence matches in KEGG and can belong to other species.

1. 'malic' enzyme, EC 1.1.1.38, 1.1.1.39
   L-Malate + NAD <=> NADH + CO2 + Pyruvate  (cytosol)
   Genes: spa:M6_Spy0831

2. Pyruvate Formate Lyase, EC 2.3.1.54
   CoA + Pyruvate <=> Acetyl-CoA + Formate  (cytosol)
   Genes: spy:SPy_1849 or spf:SpyM51706

3. Ppdk, EC 2.7.9.1
   ATP + Phosphate + Pyruvate => PPi + AMP + Phosphoenolpyruvate + 2 H+  (cytosol)
   Genes: sda:GGS_1655

4. Phosphoenolpyruvate Carboxylase, EC 4.1.1.31
   H2O + CO2 + Phosphoenolpyruvate <=> Phosphate + Oxaloacetate + H+  (cytosol)
   Genes: spa:M6_Spy0526

5. Oxaloacetate Carboxy-Lyase (Pyruvate-Forming), EC 1.1.1.38, 1.1.1.40, 4.1.1.112
   Oxaloacetate + H+ => CO2 + Pyruvate  (cytosol)
   Genes: spa:M6_Spy0898 or spy:SPy_1175 or spg:SpyM3_0822 or mej:Q7A_2131

6. NTP:pyruvate O2-phosphotransferase, EC 2.7.1.40
   NTP + Pyruvate <=> NDP + Phosphoenolpyruvate + H+  (cytosol)
   Genes: spa:M6_Spy0975

7. Glyoxalase Ii, EC 3.1.2.6
   (R)-S-Lactoylglutathione + H2O <=> D-Lactate + GSH + H+  (cytosol)
   Genes: sedi:EBB79_16295 or spa:M6_Spy0554 or phx:KGNDJEFE_00345 or ccb:Clocel_2069 or vpn:A21D_03240

8. (R)-S-Lactoylglutathione methylglyoxal-lyase (isomerizing), EC 4.4.1.5
   (R)-S-Lactoylglutathione <=> 2-Oxopropanal + GSH  (cytosol)
   Genes: spy:SPy_0511 or aua:M673_00865

9. Acylphosphatase, EC 3.6.1.7
   H2O + Acetylphosphate => Phosphate + Acetate + H+  (cytosol)
   Genes: spm:spyM18_0405

Genes: spa:M6_Spy0831, sedi:EBB79_16295, spa:M6_Spy0554, phx:KGNDJEFE_00345, ccb:Clocel_2069, vpn:A21D_03240, spy:SPy_0511, aua:M673_00865, spa:M6_Spy0898, spy:SPy_1175, spg:SpyM3_0822, mej:Q7A_2131, spa:M6_Spy0526, spy:SPy_1849, spf:SpyM51706, sda:GGS_1655, spm:spyM18_0405, spa:M6_Spy0975

Subsystem: Pyruvate metabolism